# Cardiolipin Biosynthesis CL(14:0/22:5(4Z,7Z,10Z,13Z,16Z)/18:0/18:2(9Z,12Z)) (SMP0221095, PW222788)

Organism: Homo sapiens
Category: Metabolite Pathway / Metabolic

## Reactions among these elements
1. Dihydroxyacetone phosphate + NADH => Glycerol 3-phosphate + NAD; enzyme: Glycerol-3-phosphate dehydrogenase [NAD(+)], cytoplasmic (GPD1)
2. CDP-DG(14:0/18:1(9Z)) + Glycerol 3-phosphate => PGP(14:0/18:1(9Z)) + Cytidine monophosphate; enzyme: CDP-diacylglycerol--glycerol-3-phosphate 3-phosphatidyltransferase, mitochondrial
3. Tetradecanoyl-CoA  + Glycerol 3-phosphate => Coenzyme A + LysoPA(14:0/0:0); enzyme: Glycerol-3-phosphate acyltransferase (GPAM), glycerol-3-phosphate acyltransferase
4. LysoPA(14:0/0:0) + Oleoyl-CoA => Coenzyme A + PA(14:0/18:1(9Z)); enzyme: 1-Acyl-sn-glycerol-3-phosphate acyltransferase epsilon

## Proteins
Glycerol-3-phosphate dehydrogenase [NAD(+)], cytoplasmic (GPD1, P21695); 1-Acyl-sn-glycerol-3-phosphate acyltransferase epsilon (AGPAT5, Q9NUQ2); Phosphatidate cytidylyltransferase 2 (CDS2, O95674); CDP-diacylglycerol--glycerol-3-phosphate 3-phosphatidyltransferase, mitochondrial (PGS1, Q32NB8); Phosphatidylglycerophosphatase and protein-tyrosine phosphatase 1 (PTPMT1, Q8WUK0); Cardiolipin synthase (CRLS1, Q9UJA2); Glycerol-3-phosphate acyltransferase

## Genes in the diagram
GPAM

## Metabolites
CDP-DG(14:0/18:1(9Z)); Coenzyme A; Cytidine monophosphate; Cytidine triphosphate; Dihydroxyacetone phosphate; Glycerol 3-phosphate; Hydrogen Ion; LysoPA(14:0/0:0); NAD; NADH; Oleoyl-CoA; PA(14:0/18:1(9Z)); PG(16:0/16:0); PGP(14:0/18:1(9Z)); Phosphate; Pyrophosphate; Tetradecanoyl-CoA ; Water

## Summary
Cardiolipin (CL) is an important component of the inner mitochondrial membrane where it constitutes about 20% of the total lipid composition. It is essential for the optimal function of numerous enzymes that are involved in mitochondrial energy metabolism (Wikipedia). Cardiolipin biosynthesis occurs mainly in the mitochondria, but there also exists an alternative synthesis route for CDP-diacylglycerol that takes place in the endoplasmic reticulum. This second route may supplement this pathway. All membrane-localized enzymes are coloured dark green in the image. First, dihydroxyacetone phosphate (or glycerone phosphate) from glycolysis is used by the cytosolic enzyme glycerol-3-phosphate dehydrogenase [NAD(+)] to synthesize sn-glycerol 3-phosphate. Second, the mitochondrial outer membrane enzyme glycerol-3-phosphate acyltransferase esterifies an acyl-group to the sn-1 position of sn-glycerol 3-phosphate to form 1-acyl-sn-glycerol 3-phosphate (lysophosphatidic acid or LPA). Third, the enzyme 1-acyl-sn-glycerol-3-phosphate acyltransferase converts LPA into phosphatidic acid (PA or 1,2-diacyl-sn-glycerol 3-phosphate) by esterifying an acyl-group to the sn-2 position of the glycerol backbone. PA is then transferred to the inner mitochondrial membrane to continue cardiolipin synthesis. Fourth, magnesium-dependent phosphatidate cytidylyltransferase catalyzes the conversion of PA into CDP-diacylglycerol. Fifth, CDP-diacylglycerol--glycerol-3-phosphate 3-phosphatidyltransferase synthesizes phosphatidylglycerophosphate (PGP). Sixth, phosphatidylglycerophosphatase and protein-tyrosine phosphatase dephosphorylates PGP to form phosphatidylglycerol (PG). Last, cardiolipin synthase catalyzes the synthesis of cardiolipin by transferring a phosphatidyl group from a second CDP-diacylglycerol to PG. It requires a divalent metal cation cofactor.

## References
PMID 16678169, PMID 21173190, PMID 22409430, PMID 18238778, PMID 16460752, PMID 24549054, PMID 7772607, PMID 14702039, PMID 17974005